iCW773_psilocybin (27410/group-assignment-2021-Group-13-Psilocybin-production-in-Corynebacterium-glutamicum): Membrane Lipid Metabolism
Organism: Corynebacterium glutamicum ATCC 13032
15 reactions and 11 genes.
The model file names no subsystems; reactions are grouped by the subsystem or pathway that their identifiers have in BiGG, VMH, KEGG or MetaCyc, so a group may be only a fragment of its pathway.

1. acetyL_CoA C-acetyltransferase, EC 2.3.1.9
   2 AcetyL_CoA → AcetoacetyL_CoA + CoA  (cytosol)
   Genes: cg2625 Closed in the default model.

2. acetyL_CoA carboxylase, EC 6.4.1.2
   AcetyL_CoA + ATP + Bicarbonate → ADP + H+ + MalonyL_CoA + Phosphate  (cytosol)
   Genes: cg0951

3. MalonyL_CoA-ACP transacylase, EC 2.3.1.-, 2.3.1.0, 2.3.1.39
   acyl carrier protein + MalonyL_CoA → CoA + MalonyL_[acyL_carrier protein]  (cytosol)
   Genes: cg1578 or cg2472 or cg3050 or cg3163 or cg3200

4. beta-ketoacyL_ACP synthase, EC 2.3.1.-, 2.3.1.179, 2.3.1.180
   AcetyL_ACP + H+ + MalonyL_[acyL_carrier protein] → acyl carrier protein + AcetoacetyL_ACP + CO2  (cytosol)
   Genes: cg2738 or cg2969 or cg3179

5. AcetyL_CoA ACP transacylase, EC 2.3.1.-, 2.3.1.179, 2.3.1.180
   acyl carrier protein + AcetyL_CoA ⇌ AcetyL_ACP + CoA  (cytosol)
   Genes: cg1578 or cg2472 or cg3050 or cg3163 or cg3200

6. beta-ketoacyL_ACP synthase (2), EC 2.3.1.180
   AcetyL_CoA + H+ + MalonyL_[acyL_carrier protein] → AcetoacetyL_ACP + CO2 + CoA  (cytosol)
   Genes: cg2738 or cg2969 or cg3179

7. MalonyL_ACP decarboxylase, EC 2.3.1, 4.1.1.87
   H+ + MalonyL_[acyL_carrier protein] → AcetyL_ACP + CO2  (cytosol)

8. acyL_CoA dehydrogenase (butanoyL_CoA), EC 1.3.3.6, 1.3.8.1, 1.3.8.7
   Butanoyl-CoA + FAD → Crotonoyl-CoA + FADH2  (cytosol)
   Genes: cg0346 Closed in the default model.

9. acyL_CoA dehydrogenase (hexanoyL_CoA), EC 1.3.99.3
   FAD + HexanoyL_CoA (n-C6:0CoA) → FADH2 + Trans-Hex-2-enoyl-CoA  (cytosol)
   Genes: cg0346 Closed in the default model.

10. acyL_CoA dehydrogenase (octanoyL_CoA), EC 1.3.3.6, 1.3.8.7, 1.3.8.8
   FAD + OctanoyL_CoA (n-C8:0CoA) → FADH2 + Trans-Oct-2-enoyl-CoA  (cytosol)
   Genes: cg0346 Closed in the default model.

11. acyL_CoA dehydrogenase (decanoyL_CoA), EC 1.3.99.3
   DecanoyL_CoA (n-C10:0CoA) + FAD → Trans-Dec-2-enoyl-CoA + FADH2  (cytosol)
   Genes: cg0346 Closed in the default model.

12. acyL_CoA dehydrogenase (dodecanoyL_CoA), EC 1.3.3.6, 1.3.8.7, 1.3.8.8
   DodecanoyL_CoA (n-C12:0CoA) + FAD → Trans-Dodec-2-enoyl-CoA + FADH2  (cytosol)
   Genes: cg0346 Closed in the default model.

13. acyL_CoA dehydrogenase (tetradecanoyL_CoA), EC 1.3.3.6, 1.3.8.7, 1.3.8.8
   FAD + TetradecanoyL_CoA (n-C14:0CoA) → FADH2 + Trans-Tetradec-2-enoyl-CoA  (cytosol)
   Genes: cg0346 Closed in the default model.

14. acyL_CoA dehydrogenase (hexadecanoyL_CoA), EC 1.3.3.6, 1.3.8.7, 1.3.8.8
   FAD + PalmitoyL_CoA (n-C16:0CoA) → FADH2 + Trans-Hexadec-2-enoyl-CoA  (cytosol)
   Genes: cg0346 Closed in the default model.

15. acyL_CoA dehydrogenase (octadecanoyL_CoA)
   FAD + StearoyL_CoA (n-C18:0CoA) → FADH2 + Trans-Octadec-2-enoyl-CoA  (cytosol)
   Genes: cg0346 Closed in the default model.